One subsystem of blankName (saracardoso/Metabolic_Models), a genome-scale metabolic model of Homo sapiens: 122 reactions and 98 genes.

1. MAR06992, EC 1.14.14.1
   benzo[a]pyrene + H+ + NADPH + O2 => benzo[a]pyrene-9,10-oxide + H2O + NADP+  (cytosol)
   Genes: CYP3A43 or CYP3A5 or CYP2C18 or CYP1B1 or CYP2C9 or CYP2C8 or CYP1A1 or CYP3A4 or CYP3A7 or CYP2C19 or CYP3A7-CYP3A51P

2. MAR06997
   benzo[a]pyrene-9,10-oxide => 9-hydroxybenzo[a]pyrene  (cytosol)

3. MAR07000, EC 1.14.14.1
   9-hydroxybenzo[a]pyrene + H+ + NADPH + O2 => 9-hydroxybenzo[a]pyrene-4,5-oxide + H2O + NADP+  (cytosol)
   Genes: CYP3A43 or CYP3A5 or CYP2C18 or CYP1B1 or CYP2C9 or CYP2C8 or CYP1A1 or CYP3A4 or CYP3A7 or CYP2C19 or CYP3A7-CYP3A51P

4. MAR06993, EC 1.14.14.1
   benzo[a]pyrene + H+ + NADPH + O2 => benzo[a]pyrene-7,8-oxide + H2O + NADP+  (cytosol)
   Genes: CYP3A43 or CYP3A5 or CYP2C18 or CYP1B1 or CYP2C9 or CYP2C8 or CYP1A1 or CYP3A4 or CYP3A7 or CYP2C19 or CYP3A7-CYP3A51P

5. MAR06996, EC 3.3.2.9
   benzo[a]pyrene-7,8-oxide + H2O <=> benzo[a]pyrene-7,8-diol  (cytosol)
   Genes: EPHX1

6. MAR06998, EC 2.5.1.18
   benzo[a]pyrene-7,8-diol + GSH + H+ => 7,8-dihydro-7-hydroxy-8-S-glutathionyl-benzo[a]pyrene + H2O  (cytosol)
   Genes: MGST1 or GSTO2 or GSTP1 or MGST2 or GSTT2 or GSTM1 or GSTM5 or GSTM3 or MGST3 or GSTO1 or GSTM4 or GSTA4 or GSTA3 or GSTA5 or GSTK1 or GSTM2 or GSTA1 or GSTA2

7. MAR06999, EC 1.14.14.1
   benzo[a]pyrene-7,8-diol + H+ + NADPH + O2 => benzo[a]pyrene-7,8-dihydrodiol-9,10-oxide + H2O + NADP+  (cytosol)
   Genes: CYP3A43 or CYP3A5 or CYP2C18 or CYP1B1 or CYP2C9 or CYP2C8 or CYP1A1 or CYP3A4 or CYP3A7 or CYP2C19 or CYP3A7-CYP3A51P

8. MAR06994, EC 1.14.14.1
   benzo[a]pyrene + H+ + NADPH + O2 => benzo[a]pyrene-4,5-oxide + H2O + NADP+  (cytosol)
   Genes: CYP3A43 or CYP3A5 or CYP2C18 or CYP1B1 or CYP2C9 or CYP2C8 or CYP1A1 or CYP3A4 or CYP3A7 or CYP2C19 or CYP3A7-CYP3A51P

9. MAR06995, EC 2.5.1.18
   4,5-dihydro-4-hydroxy-5-S-glutathionyl-benzo[a]pyrene <=> benzo[a]pyrene-4,5-oxide + GSH + H+  (cytosol)
   Genes: MGST1 or GSTO2 or GSTP1 or MGST2 or GSTT2 or GSTM1 or GSTM5 or GSTM3 or MGST3 or GSTO1 or GSTM4 or GSTA4 or GSTA3 or GSTA5 or GSTK1 or GSTM2 or GSTA1 or GSTA2

10. MAR07003, EC 2.5.1.18
   (1R,2S)-naphthalene 1,2-oxide + GSH => (1R)-hydroxy-(2R)-glutathionyl-1,2-dihydronaphthalene + H+  (cytosol)
   Genes: MGST1 or GSTO2 or GSTP1 or MGST2 or GSTT2 or GSTM1 or GSTM5 or GSTM3 or MGST3 or GSTO1 or GSTM4 or GSTA4 or GSTA3 or GSTA5 or GSTK1 or GSTM2 or GSTA1 or GSTA2

11. MAR07013, EC 2.5.1.18
   (1S,2R)-naphthalene 1,2-oxide + GSH => (1S)-hydroxy-(2S)-glutathionyl-1,2-dihydronaphthalene + H+  (cytosol)
   Genes: MGST1 or GSTO2 or GSTP1 or MGST2 or GSTT2 or GSTM1 or GSTM5 or GSTM3 or MGST3 or GSTO1 or GSTM4 or GSTA4 or GSTA3 or GSTA5 or GSTK1 or GSTM2 or GSTA1 or GSTA2

12. MAR07022, EC 2.5.1.18
   aflatoxin B1-exo-8,9-epoxide + GSH + H+ => aflatoxin B1-exo-8,9-epoxide-GSH  (cytosol)
   Genes: MGST1 or GSTO2 or GSTP1 or MGST2 or GSTT2 or GSTM1 or GSTM5 or GSTM3 or MGST3 or GSTO1 or GSTM4 or GSTA4 or GSTA3 or GSTA5 or GSTK1 or GSTM2 or GSTA1 or GSTA2

13. MAR07029, EC 2.5.1.18
   GSH + trichloroethene => hydrochloride + S-(1,2-dichlorovinyl)glutathione  (cytosol)
   Genes: MGST1 or GSTO2 or GSTP1 or MGST2 or GSTT2 or GSTM1 or GSTM5 or GSTM3 or MGST3 or GSTO1 or GSTM4 or GSTA4 or GSTA3 or GSTA5 or GSTK1 or GSTM2 or GSTA1 or GSTA2

14. MAR07041, EC 2.5.1.18
   bromobenzene-3,4-oxide + GSH + H+ => 3,4-dihydro-3-hydroxy-4-S-glutathionyl bromobenzene  (cytosol)
   Genes: MGST1 or GSTO2 or GSTP1 or MGST2 or GSTT2 or GSTM1 or GSTM5 or GSTM3 or MGST3 or GSTO1 or GSTM4 or GSTA4 or GSTA3 or GSTA5 or GSTK1 or GSTM2 or GSTA1 or GSTA2

15. MAR07050, EC 2.5.1.18
   bromobenzene-2,3-oxide + GSH + H+ => 2,3-dihydro-2-S-glutathionyl-3-hydroxy bromobenzene  (cytosol)
   Genes: MGST1 or GSTO2 or GSTP1 or MGST2 or GSTT2 or GSTM1 or GSTM5 or GSTM3 or MGST3 or GSTO1 or GSTM4 or GSTA4 or GSTA3 or GSTA5 or GSTK1 or GSTM2 or GSTA1 or GSTA2

16. MAR07079, EC 2.5.1.18
   1-nitronaphthalene-5,6-oxide + GSH + H+ => 1-nitro-5-hydroxy-6-glutathionyl-5,6-dihydronaphthalene  (cytosol)
   Genes: MGST1 or GSTO2 or GSTP1 or MGST2 or GSTT2 or GSTM1 or GSTM5 or GSTM3 or MGST3 or GSTO1 or GSTM4 or GSTA4 or GSTA3 or GSTA5 or GSTK1 or GSTM2 or GSTA1 or GSTA2

17. MAR07080, EC 2.5.1.18
   1-nitronaphthalene-5,6-oxide + GSH + H+ => 1-nitro-5-glutathionyl-6-hydroxy-5,6-dihydronaphthalene  (cytosol)
   Genes: MGST1 or GSTO2 or GSTP1 or MGST2 or GSTT2 or GSTM1 or GSTM5 or GSTM3 or MGST3 or GSTO1 or GSTM4 or GSTA4 or GSTA3 or GSTA5 or GSTK1 or GSTM2 or GSTA1 or GSTA2

18. MAR07083, EC 2.5.1.18
   1-nitronaphthalene-7,8-oxide + GSH + H+ => 1-nitro-7-hydroxy-8-glutathionyl-7,8-dihydronaphthalene  (cytosol)
   Genes: MGST1 or GSTO2 or GSTP1 or MGST2 or GSTT2 or GSTM1 or GSTM5 or GSTM3 or MGST3 or GSTO1 or GSTM4 or GSTA4 or GSTA3 or GSTA5 or GSTK1 or GSTM2 or GSTA1 or GSTA2

19. MAR07084, EC 2.5.1.18
   1-nitronaphthalene-7,8-oxide + GSH + H+ => 1-nitro-7-glutathionyl-8-hydroxy-7,8-dihydronaphthalene  (cytosol)
   Genes: MGST1 or GSTO2 or GSTP1 or MGST2 or GSTT2 or GSTM1 or GSTM5 or GSTM3 or MGST3 or GSTO1 or GSTM4 or GSTA4 or GSTA3 or GSTA5 or GSTK1 or GSTM2 or GSTA1 or GSTA2

20. MAR07089, EC 2.5.1.18
   2,2-dichloroacetaldehyde + GSH + H+ => S-(2,2-dichloro-1-hydroxy)ethyl glutathione  (cytosol)
   Genes: MGST1 or GSTO2 or GSTP1 or MGST2 or GSTT2 or GSTM1 or GSTM5 or GSTM3 or MGST3 or GSTO1 or GSTM4 or GSTA4 or GSTA3 or GSTA5 or GSTK1 or GSTM2 or GSTA1 or GSTA2

21. MAR07100, EC 2.5.1.18
   2-bromoacetaldehyde + GSH => 2 H+ + hydrobromic acid + S-(formylmethyl)glutathione  (cytosol)
   Genes: MGST1 or GSTO2 or GSTP1 or MGST2 or GSTT2 or GSTM1 or GSTM5 or GSTM3 or MGST3 or GSTO1 or GSTM4 or GSTA4 or GSTA3 or GSTA5 or GSTK1 or GSTM2 or GSTA1 or GSTA2 Closed in the default model.

22. MAR07106
   3 H+ + S-(formylmethyl)glutathione => S-(2-hydroxyethyl)glutathione  (cytosol) Closed in the default model.

23. MAR07103
   1,2-dibromoethane + GSH => glutathione episulfonium ion + 2 H+ + 2 hydrobromic acid  (cytosol)
   Genes: MGST1 or GSTO2 or GSTP1 or MGST2 or GSTT2 or GSTT2B or GSTM1 or GSTM5 or GSTM3 or MGST3 or GSTO1 or GSTM4 or GSTA4 or GSTA3 or GSTA5 or GSTK1 or GSTM2 or GSTA1 or GSTA2

24. MAR07104
   glutathione episulfonium ion + H2O => S-(2-hydroxyethyl)glutathione  (cytosol)

25. MAR07001, EC 1.14.14.1
   H+ + NADPH + naphthalene + O2 => (1R,2S)-naphthalene 1,2-oxide + H2O + NADP+  (cytosol)
   Genes: CYP3A43 or CYP3A5 or CYP2C18 or CYP1B1 or CYP2C9 or CYP2C8 or CYP1A1 or CYP3A4 or CYP3A7 or CYP2C19 or CYP3A7-CYP3A51P Closed in the default model.

26. MAR07004, EC 3.3.2.9
   (1R,2S)-naphthalene 1,2-oxide + H2O => 1,2-dihydronaphthalene-1,2-diol  (cytosol)
   Genes: EPHX1

27. MAR07005, EC 1.3.1.20
   1,2-dihydronaphthalene-1,2-diol + NADP+ => H+ + NADPH + naphthalene-1,2-diol  (cytosol)
   Genes: DHDH or AKR1C2 or AKR1C1 or AKR1C3 or AKR1C4

28. MAR07006
   naphthalene-1,2-diol => 1,2-naphthoquinone + 2 H+  (cytosol)

29. MAR07007
   1,2-dihydronaphthalene-1,2-diol + H+ + NADPH + O2 => 1,2-dihydroxy-3,4-epoxy-1,2,3,4-tetrahydronaphthalene + H2O + NADP+  (cytosol)

30. MAR07008
   (1R,2S)-naphthalene 1,2-oxide => 1-naphthol  (cytosol)

31. MAR07009
   1-naphthol + H+ + NADPH + O2 => 1,4-dihydroxynaphthalene + H2O + NADP+  (cytosol)

32. MAR07010
   1,4-dihydroxynaphthalene => 1,4-naphthoquinone + 2 H+  (cytosol)

33. MAR07011
   (1R,2S)-naphthalene 1,2-oxide => 2-naphthol  (cytosol) Closed in the default model.

34. MAR07012
   2-naphthol + H+ + NADPH + O2 => H2O + NADP+ + naphthalene-1,2-diol  (cytosol) Closed in the default model.

35. MAR07002, EC 1.14.14.1
   H+ + NADPH + naphthalene + O2 => (1S,2R)-naphthalene 1,2-oxide + H2O + NADP+  (cytosol)
   Genes: CYP3A43 or CYP3A5 or CYP2C18 or CYP1B1 or CYP2C9 or CYP2C8 or CYP1A1 or CYP3A4 or CYP3A7 or CYP2C19 or CYP3A7-CYP3A51P

36. MAR07014, EC 3.3.2.9
   (1S,2R)-naphthalene 1,2-oxide + H2O => 1,2-dihydronaphthalene-1,2-diol  (cytosol)
   Genes: EPHX1 Closed in the default model.

37. MAR07015
   (1S,2R)-naphthalene 1,2-oxide => 1-naphthol  (cytosol) Closed in the default model.

38. MAR07016
   (1S,2R)-naphthalene 1,2-oxide => 2-naphthol  (cytosol) Closed in the default model.

39. MAR07017, EC 1.14.14.1
   aflatoxin B1 + H+ + NADPH + O2 => aflatoxin Q1 + H2O + NADP+  (cytosol)
   Genes: CYP3A43 or CYP3A5 or CYP2C18 or CYP1B1 or CYP2C9 or CYP2C8 or CYP1A1 or CYP3A4 or CYP3A7 or CYP2C19

40. MAR07018, EC 1.14.14.1
   aflatoxin B1 + H+ + NADPH + O2 => aflatoxin M1 + H2O + NADP+  (cytosol)
   Genes: CYP1A2

41. MAR07019, EC 1.14.14.1
   aflatoxin M1 + H+ + NADPH + O2 <=> aflatoxin M1-8,9-epoxide + H2O + NADP+  (cytosol)
   Genes: CYP3A43 or CYP3A5 or CYP2C18 or CYP1B1 or CYP2C9 or CYP2C8 or CYP1A1 or CYP3A4 or CYP3A7 or CYP2C19

42. MAR07020, EC 1.14.14.1
   aflatoxin B1 + H+ + NADPH + O2 => aflatoxin B1-endo-8,9-epoxide + H2O + NADP+  (cytosol)
   Genes: CYP1A2

43. MAR07021, EC 1.14.14.1
   aflatoxin B1 + H+ + NADPH + O2 => aflatoxin B1-exo-8,9-epoxide + H2O + NADP+  (cytosol)
   Genes: CYP3A43 or CYP3A5 or CYP2C18 or CYP1B1 or CYP2C9 or CYP2C8 or CYP1A1 or CYP3A4 or CYP3A7 or CYP2C19 or CYP3A7-CYP3A51P Closed in the default model.

44. MAR07023, EC 3.3.2.9
   aflatoxin B1-exo-8,9-epoxide + H2O => aflatoxin B1 diol  (cytosol)
   Genes: EPHX1

45. MAR07024
   aflatoxin B1 diol => aflatoxin B1 dialdehyde + H+  (cytosol)

46. MAR07025, EC 1.1.1.11
   aflatoxin B1 dialdehyde + 2 H+ => 1,2,3,4-tetrahydro-alpha,7-dihydroxy-beta-(hydroxymethyl)-9-methoxy-3,4-dioxocyclopenta[c][1]benzopyran-6-propanal  (cytosol)
   Genes: AKR7A2 or AKR7A3

47. MAR07026, EC 1.1.1.11
   1,2,3,4-tetrahydro-alpha,7-dihydroxy-beta-(hydroxymethyl)-9-methoxy-3,4-dioxocyclopenta[c][1]benzopyran-6-propanal + 3 H+ => 6-[2,3-dihydroxy-1-(hydroxymethyl)propyl]-1,2-dihydro-7-hydroxy-9-methoxy-cyclopenta[c][1]benzopyran-3,4-dione  (cytosol)
   Genes: AKR7A2 or AKR7A3

48. MAR07027, EC 1.1.1.11
   aflatoxin B1 dialdehyde + 2 H+ => alpha-(1,2-dihydroxyethyl)-1,2,3,4-tetrahydro-7-hydroxy-9-methoxy-3,4-dioxocyclopenta[c][1]benzopyran-6-acetaldehyde  (cytosol)
   Genes: AKR7A2 or AKR7A3

49. MAR07028, EC 1.1.1.11
   alpha-(1,2-dihydroxyethyl)-1,2,3,4-tetrahydro-7-hydroxy-9-methoxy-3,4-dioxocyclopenta[c][1]benzopyran-6-acetaldehyde + 3 H+ => 6-[2,3-dihydroxy-1-(hydroxymethyl)propyl]-1,2-dihydro-7-hydroxy-9-methoxy-cyclopenta[c][1]benzopyran-3,4-dione  (cytosol)
   Genes: AKR7A2 or AKR7A3

50. MAR07030, EC 1.14.14.1
   H+ + NADPH + O2 + trichloroethene => H2O + NADP+ + TAG epoxide  (cytosol)
   Genes: CYP3A43 or CYP3A5 or CYP2C18 or CYP1B1 or CYP2C9 or CYP2C8 or CYP1A1 or CYP3A4 or CYP3A7 or CYP2C19 or CYP3A7-CYP3A51P

51. MAR07031
   TAG epoxide => dichloroacetyl chloride  (cytosol)

52. MAR07032
   dichloroacetyl chloride + 2 NADPH + O2 => chloride + dichloroacetate + H2O + 2 NADP+  (cytosol)

53. MAR07033, EC 1.14.14.1
   H+ + NADPH + O2 + trichloroethene => chloral + H2O + NADP+  (cytosol)
   Genes: CYP3A43 or CYP3A5 or CYP2C18 or CYP1B1 or CYP2C9 or CYP2C8 or CYP1A1 or CYP3A4 or CYP3A7 or CYP2C19 or CYP3A7-CYP3A51P

54. MAR07034
   chloral + H2O => chloral hydrate  (cytosol)

55. MAR07035, EC 1.2.1.5
   chloral hydrate + NAD+ => 2 H+ + NADH + trichloroacetate  (cytosol)
   Genes: ALDH3B1 or ALDH3A1 or ALDH3B2 or ALDH1A3 Closed in the default model.

56. MAR07037
   NADPH + trichloroacetate => chloride + dichloroacetate + NADP+  (cytosol) Closed in the default model.

57. MAR07038, EC 1.1.1.1
   chloral hydrate + H+ + NADH => H2O + NAD+ + trichloroethanol  (cytosol)
   Genes: ADHFE1 or ADH6 or ADH1A or ADH7 or ADH1B or ADH5 or ADH4 or ADH1C

58. MAR07036, EC 1.14.14.1
   H+ + 2 NADPH + 2 O2 + trichloroethanol => 3 H2O + 2 NADP+ + trichloroacetate  (cytosol)
   Genes: CYP3A43 or CYP3A5 or CYP2C18 or CYP1B1 or CYP2C9 or CYP2C8 or CYP1A1 or CYP3A4 or CYP3A7 or CYP2C19 or CYP3A7-CYP3A51P Closed in the default model.

59. MAR07039, EC 2.4.1.17
   trichloroethanol + UDP-glucuronate => H+ + trichloroethanol glucuronide + UDP  (cytosol)
   Genes: UGT2B10 or UGT2A3 or UGT2B28 or UGT3A1 or UGT2B4 or UGT1A6 or UGT3A2 or UGT2B7 or UGT2A1 or UGT2B15 or UGT2B17 or UGT2B11 or UGT1A5 or UGT1A9 or UGT1A1 or UGT1A8 or UGT1A10 or UGT1A3 or UGT1A7 or UGT1A4

60. MAR07040, EC 1.14.14.1
   bromobenzene + H+ + NADPH + O2 => bromobenzene-3,4-oxide + H2O + NADP+  (cytosol)
   Genes: CYP3A43 or CYP3A5 or CYP2C18 or CYP1B1 or CYP2C9 or CYP2C8 or CYP1A1 or CYP3A4 or CYP3A7 or CYP2C19 or CYP3A7-CYP3A51P

61. MAR07042, EC 3.3.2.9
   bromobenzene-3,4-oxide + H2O => bromobenzene-3,4-dihydrodiol  (cytosol)
   Genes: EPHX1

62. MAR07047
   bromobenzene-3,4-dihydrodiol => 4-bromocatechol + 2 H+  (cytosol)

63. MAR07046
   4-bromocatechol => 4-bromo-3,5-cyclohexadiene-1,2-dione + 2 H+  (cytosol)

64. MAR07043
   bromobenzene-3,4-oxide => 4-bromophenol  (cytosol) Closed in the default model.

65. MAR07044, EC 1.14.14.1
   4-bromophenol + H+ + NADPH + O2 => 4-bromophenol-2,3-epoxide + H2O + NADP+  (cytosol)
   Genes: CYP2E1 Closed in the default model.

66. MAR07045
   4-bromophenol-2,3-epoxide => 4-bromocatechol  (cytosol) Closed in the default model.

67. MAR07048, EC 1.14.14.1
   bromobenzene + H+ + NADPH + O2 <=> bromobenzene-2,3-oxide + H2O + NADP+  (cytosol)
   Genes: CYP3A43 or CYP3A5 or CYP2C18 or CYP1B1 or CYP2C9 or CYP2C8 or CYP1A1 or CYP3A4 or CYP3A7 or CYP2C19 or CYP3A7-CYP3A51P

68. MAR07049
   2-bromophenol <=> bromobenzene-2,3-oxide  (cytosol)

69. MAR07052, EC 1.14.14.1
   7,12-dimethylbenz[a]anthracene + H+ + NADPH + O2 => 1a,11b-dihydro-4,9-dimethylbenz[a]anthra[3,4-b]oxirene + H2O + NADP+  (cytosol)
   Genes: CYP1B1

70. MAR07055, EC 3.3.2.9
   1a,11b-dihydro-4,9-dimethylbenz[a]anthra[3,4-b]oxirene + H2O => trans-3,4-dihydro-3,4-dihydroxy-7,12-dimethylbenz[a]anthracene  (cytosol)
   Genes: EPHX1

71. MAR07056, EC 1.14.14.1
   H+ + NADPH + O2 + trans-3,4-dihydro-3,4-dihydroxy-7,12-dimethylbenz[a]anthracene => (1aalpha,2beta,3alpha,11calpha)-1a,2,3,11c-tetrahydro-6,11-dimethylbenzo[6,7]phenanthro[3,4-b]oxirene-2,3-diol + H2O + NADP+  (cytosol)
   Genes: CYP3A43 or CYP3A5 or CYP2C18 or CYP1B1 or CYP2C9 or CYP2C8 or CYP1A1 or CYP3A4 or CYP3A7 or CYP2C19 or CYP3A7-CYP3A51P

72. MAR07053, EC 1.14.14.1
   7,12-dimethylbenz[a]anthracene + H+ + NADPH + O2 => 7-hydroxymethyl-12-methylbenz[a]anthracene + H2O + NADP+  (cytosol)
   Genes: CYP3A43 or CYP3A5 or CYP2C18 or CYP1B1 or CYP2C9 or CYP2C8 or CYP1A1 or CYP3A4 or CYP3A7 or CYP2C19

73. MAR07057, EC 2.8.2.14
   7-hydroxymethyl-12-methylbenz[a]anthracene + PAPS => 7-hydroxymethyl-12-methylbenz[a]anthracene sulfate + PAP  (cytosol)
   Genes: SULT2A1

74. MAR07054, EC 1.14.14.1
   7,12-dimethylbenz[a]anthracene + H+ + NADPH + O2 => 7,12-dimethylbenz[a]anthracene 5,6-oxide + H2O + NADP+  (cytosol)
   Genes: CYP3A43 or CYP3A5 or CYP2C18 or CYP1B1 or CYP2C9 or CYP2C8 or CYP1A1 or CYP3A4 or CYP3A7 or CYP2C19 or CYP3A7-CYP3A51P

75. MAR07058, EC 3.3.2.9
   7,12-dimethylbenz[a]anthracene 5,6-oxide + H2O => trans-5,6-dihydro-5,6-dihydroxy-7,12-dimethylbenz[a]anthracene  (cytosol)
   Genes: EPHX1

76. MAR07059, EC 1.1.1.146, 1.1.1.184, 1.3.1.20
   4-(n-nitrosomethylamino)-1-(3-pyridyl)-1-butanone + H+ + NADPH => 4-(methylnitrosamino)-1-(3-pyridyl)-1-butanol + NADP+  (cytosol)
   Genes: DHDH or HSD11B1 or AKR1C2 or CBR1 or CBR3 or AKR1C1 or AKR1C3 or AKR1C4

77. MAR07063
   4-(methylnitrosamino)-1-(3-pyridyl)-1-butanol + H+ + NADPH + O2 => 1-(methylnitrosoamino)-4-(3-pyridinyl)-1,4-butanediol + H2O + NADP+  (cytosol)
   Genes: CYP2A13

78. MAR07073
   1-(methylnitrosoamino)-4-(3-pyridinyl)-1,4-butanediol => 5-(3-pyridyl)-2-hydroxytetrahydrofuran + N-nitrosomethanamine  (cytosol)

79. MAR07074
   5-(3-pyridyl)-2-hydroxytetrahydrofuran + NADPH + O2 => gamma-hydroxy-3-pyridinebutanoate + H2O + NADP+  (cytosol)

80. MAR07064
   4-(methylnitrosamino)-1-(3-pyridyl)-1-butanol + H+ + NADPH + O2 => alpha-[3-[(hydroxymethyl)nitrosoamino]propyl]-3-pyridinemethanol + H2O + NADP+  (cytosol)
   Genes: CYP2A13 Closed in the default model.

81. MAR07077
   alpha-[3-[(hydroxymethyl)nitrosoamino]propyl]-3-pyridinemethanol => alpha-[3-(nitrosoamino)propyl]-3-pyridinemethanol + formaldehyde  (cytosol) Closed in the default model.

82. MAR07075
   alpha-[3-(nitrosoamino)propyl]-3-pyridinemethanol => 1-(3-pyridinyl)-1,4-butanediol + nitrogen  (cytosol) Closed in the default model.

83. MAR07076
   1-(3-pyridinyl)-1,4-butanediol + NADPH + O2 => gamma-hydroxy-3-pyridinebutanoate + 2 H+ + H2O + NADP+  (cytosol) Closed in the default model.

84. MAR07065, EC 2.4.1.17
   4-(methylnitrosamino)-1-(3-pyridyl)-1-butanol + UDP-glucuronate => 4-(methylnitrosamino)-1-(3-pyridyl)-1-butanol glucuronide + UDP  (cytosol)
   Genes: UGT2B10 or UGT2A3 or UGT2B28 or UGT3A1 or UGT2B4 or UGT1A6 or UGT3A2 or UGT2B7 or UGT2A1 or UGT2B15 or UGT2B17 or UGT2B11 or UGT1A5 or UGT1A9 or UGT1A1 or UGT1A8 or UGT1A10 or UGT1A3 or UGT1A7 or UGT1A4

85. MAR07066, EC 2.4.1.17
   4-(methylnitrosamino)-1-(3-pyridyl)-1-butanol + UDP-glucuronate => NNAL-N-glucuronide + UDP  (cytosol)
   Genes: UGT2B10 or UGT2A3 or UGT2B28 or UGT3A1 or UGT2B4 or UGT1A6 or UGT3A2 or UGT2B7 or UGT2A1 or UGT2B15 or UGT2B17 or UGT2B11 or UGT1A5 or UGT1A9 or UGT1A1 or UGT1A8 or UGT1A10 or UGT1A3 or UGT1A7 or UGT1A4

86. MAR07067
   4-(methylnitrosamino)-1-(3-pyridyl)-1-butanol + H+ + NADPH + O2 => 4-(methylnitrosamino)-1-(3-pyridyl-N-oxide)-1-butanol + H2O + NADP+  (cytosol)

87. MAR07060, EC 1.14.14.1
   4-(n-nitrosomethylamino)-1-(3-pyridyl)-1-butanone + H+ + NADPH + O2 => 4-[(hydroxymethyl)nitrosoamino]-1-(3-pyridinyl)-1-butanone + H2O + NADP+  (cytosol)
   Genes: CYP3A43 or CYP3A5 or CYP2C18 or CYP1B1 or CYP2C9 or CYP2C8 or CYP1A1 or CYP3A4 or CYP3A7 or CYP2C19 or CYP3A7-CYP3A51P

88. MAR07068
   4-[(hydroxymethyl)nitrosoamino]-1-(3-pyridinyl)-1-butanone => 4-(nitrosoamino)-1-(3-pyridinyl)-1-butanone + formaldehyde  (cytosol)

89. MAR07069
   4-(nitrosoamino)-1-(3-pyridinyl)-1-butanone => 4-hydroxy-1-(3-pyridinyl)-1-butanone + nitrogen  (cytosol)

90. MAR07070
   4-hydroxy-1-(3-pyridinyl)-1-butanone + NADPH + O2 => 3-succinoylpyridine + H+ + H2O + NADP+  (cytosol)

91. MAR07061, EC 1.14.14.1
   4-(n-nitrosomethylamino)-1-(3-pyridyl)-1-butanone + H+ + NADPH + O2 => 4-hydroxy-4-(methylnitrosoamino)-1-(3-pyridinyl)-1-butanone + H2O + NADP+  (cytosol)
   Genes: CYP2D6 or CYP2E1 or CYP2A13 or CYP2A7 or CYP2A6 Closed in the default model.

92. MAR07071
   4-hydroxy-4-(methylnitrosoamino)-1-(3-pyridinyl)-1-butanone => 4-oxo-1-(3-pyridyl)-1-butanone + N-nitrosomethanamine  (cytosol) Closed in the default model.

93. MAR07072
   4-oxo-1-(3-pyridyl)-1-butanone + H+ + NADPH + O2 => 3-succinoylpyridine + H2O + NADP+  (cytosol) Closed in the default model.

94. MAR07062
   4-(n-nitrosomethylamino)-1-(3-pyridyl)-1-butanone + H+ + NADPH + O2 => 4-(methylnitrosamino)-1-(1-oxido-3-pyridinyl)-1-butanone + H2O + NADP+  (cytosol)

95. MAR07078, EC 1.14.14.1
   1-nitronaphthalene + 2 H+ + NADPH + O2 => 1-nitronaphthalene-5,6-oxide + H2O + NADP+  (cytosol)
   Genes: CYP3A43 or CYP3A5 or CYP2C18 or CYP1B1 or CYP2C9 or CYP2C8 or CYP1A1 or CYP3A4 or CYP3A7 or CYP2C19 or CYP3A7-CYP3A51P

96. MAR07081, EC 3.3.2.9
   1-nitronaphthalene-5,6-oxide + H2O => 1-nitro-5,6-dihydroxy-dihydronaphthalene  (cytosol)
   Genes: EPHX1

97. MAR07082, EC 1.14.14.1
   1-nitronaphthalene + 2 H+ + NADPH + O2 => 1-nitronaphthalene-7,8-oxide + H2O + NADP+  (cytosol)
   Genes: CYP3A43 or CYP3A5 or CYP2C18 or CYP1B1 or CYP2C9 or CYP2C8 or CYP1A1 or CYP3A4 or CYP3A7 or CYP2C19 or CYP3A7-CYP3A51P

98. MAR07085
   1-nitronaphthalene + 3 H+ => 1-nitrosonaphthalene + H2O  (cytosol)

99. MAR07086
   1-nitrosonaphthalene + 2 H+ => N-hydroxy-1-aminonaphthalene  (cytosol)

100. MAR07087
   2 H+ + N-hydroxy-1-aminonaphthalene => 1-naphthylamine + H2O  (cytosol)

101. MAR07088, EC 1.14.14.1
   1,1-dichloroethylene + H+ + NADPH + O2 => 2,2-dichloroacetaldehyde + H2O + NADP+  (cytosol)
   Genes: CYP3A43 or CYP3A5 or CYP2C18 or CYP1B1 or CYP2C9 or CYP2C8 or CYP1A1 or CYP3A4 or CYP3A7 or CYP2C19 or CYP3A7-CYP3A51P

102. MAR07090
   2,2-dichloroacetaldehyde + H2O => 2,2-dichloro-1,1-ethanediol  (cytosol)

103. MAR07099, EC 1.14.14.1
   1,2-dibromoethane + NADPH + O2 => 2-bromoacetaldehyde + H2O + hydrobromic acid + NADP+  (cytosol)
   Genes: CYP2E1 Closed in the default model.

104. MAR07688, EC 2.8.2.1
   PAPS + PNP => 4-nitrophenyl-sulfate + H+ + PAP  (cytosol)
   Genes: SULT1A1 or SULT1A2 or SULT1A4 or SULT1A3 Closed in the default model.

105. MAR08032, EC 1.14.13.-
   debrisoquin + H+ + NADPH + O2 => 4-hydroxy-debrisoquine + H2O + NADP+  (cytosol)
   Genes: CYP2C9 or CYP2C19

106. MAR08034, EC 1.14.13.-
   H+ + NADPH + O2 + PNP => 4-nitrocatechol + H2O + NADP+  (cytosol)
   Genes: CYP2E1 Closed in the default model.

107. MAR08036, EC 1.14.15.3
   H+ + lauric acid + NADPH + O2 => 12-hydroxydodecanoic acid + H2O + NADP+  (cytosol)
   Genes: CYP4A22 or CYP4A11 Closed in the default model.

108. MAR08037, EC 1.14.15.3
   H+ + myristic acid + NADPH + O2 => 14-hydroxytetradecanoic acid + H2O + NADP+  (cytosol)
   Genes: CYP4A22 or CYP4A11 Closed in the default model.

109. MAR08038, EC 1.14.15.3
   H+ + NADPH + O2 + palmitate => 16-hydroxyhexadecanoic acid + H2O + NADP+  (cytosol)
   Genes: CYP4A22 or CYP4A11

110. MAR08040, EC 1.14.14.1
   coumarin + H+ + NADPH + O2 => H2O + NADP+ + umbelliferone  (cytosol)
   Genes: CYP2A13 or CYP2A7 or CYP2A6 Closed in the default model.

111. MAR08043, EC 1.14.14.1
   antipyrine + H+ + NADPH + 0.5 O2 => edaravone + methanol + NADP+  (cytosol)
   Genes: CYP2C18

112. MAR08046, EC 1.14.13.-
   H+ + NADPH + O2 + omeprazole => 5-hydroxy-omeprazole + H2O + NADP+  (cytosol)
   Genes: CYP2C19

113. MAR08049, EC 1.14.14.1
   H+ + NADPH + O2 + paclitaxel => 6-hydroxypaclitaxel + H2O + NADP+  (cytosol)
   Genes: CYP2C8 Closed in the default model.

114. MAR08052, EC 1.14.13.-
   H+ + NADPH + O2 + tolbutamide => 4-hydroxy-tolbutamide + H2O + NADP+  (cytosol)
   Genes: CYP2C9 Closed in the default model.

115. MAR08055, EC 1.14.13.32
   H+ + NADPH + nifedipine + O2 => H2O + hydroxy-nifedipine + NADP+  (cytosol)
   Genes: CYP3A4 Closed in the default model.

116. MAR08059, EC 1.14.14.1
   ebastine + H+ + NADPH + O2 => H2O + hydroxylated-ebastine + NADP+  (endoplasmic reticulum)
   Genes: CYP4F12 Closed in the default model.

117. MAR08596, EC 1.14.13.80
   H+ + limonene + NADPH + O2 => (-)-trans-carveol + H2O + NADP+  (cytosol)
   Genes: CYP2C9 or CYP2C19

118. MAR08598
   H+ + limonene + NADPH + O2 => H2O + NADP+ + perillyl alcohol  (cytosol)
   Genes: CYP2C9 or CYP2C19 Closed in the default model.

119. MAR08601
   (+)-alpha-pinene + H+ + NADPH + O2 => alpha-pinene-oxide + H2O + NADP+  (cytosol)
   Genes: CYP2C9 or CYP2C19 Closed in the default model.

120. MAR09569, EC 3.1.3.1, 3.1.3.2, 3.1.3.41
   4-nitrophenyl-phosphate + H2O => Pi + PNP  (extracellular)
   Genes: ALDH3B1 or ACP3 or ACP5 or ACP2 or ACP4 or ACP1 or PXYLP1 or ALPL or ACP6 or ALPP or ALPG or ALPI or ALDH1A3
   Evidence: PMID 11797369, 1730777, 388794 Closed in the default model.

Boundary reactions, extracellular, both ways: lovastatin-hydroxyacid form.

Boundary reactions, extracellular, closed by default: pitavastatin-M13.

Genes: CYP3A43, CYP3A5, CYP2C18, CYP1B1, CYP2C9, CYP2C8, CYP1A1, CYP3A4, CYP3A7, CYP2C19, CYP3A7-CYP3A51P, MGST1, GSTO2, GSTP1, MGST2, GSTT2, GSTM1, GSTM5, GSTM3, MGST3, GSTO1, GSTM4, GSTA4, GSTA3, GSTA5, GSTK1, GSTM2, GSTA1, GSTA2, EPHX1, DHDH, AKR1C2, AKR1C1, AKR1C3, AKR1C4, CYP1A2, AKR7A2, AKR7A3, ALDH3B1, ALDH3A1, ALDH3B2, ALDH1A3, ADHFE1, ADH6, ADH1A, ADH7, ADH1B, ADH5, ADH4, ADH1C, UGT2B10, UGT2A3, UGT2B28, UGT3A1, UGT2B4, UGT1A6, UGT3A2, UGT2B7, UGT2A1, UGT2B15, UGT2B17, UGT2B11, UGT1A5, UGT1A9, UGT1A1, UGT1A8, UGT1A10, UGT1A3, UGT1A7, UGT1A4, CYP2E1, SULT2A1, HSD11B1, CBR1, CBR3, CYP2D6, CYP2A13, CYP2A7, CYP2A6, GSTT2B, SULT1A1, SULT1A2, SULT1A4, SULT1A3, CYP4A22, CYP4A11, CYP4F12, ACP3, ACP5, ACP2, ACP4, ACP1, PXYLP1, ALPL, ACP6, ALPP, ALPG, ALPI

Subsystem: Xenobiotics metabolism